One subsystem of AGORA 1.03 Ruminococcus sp. 5_1_39BFAA, a genome-scale metabolic model of Ruminococcus sp. 5_1_39BFAA: 11 reactions and 15 genes.

1. 3-deoxy-D-arabino-heptulosonate 7-phosphate synthetase, EC 2.5.1.54
   D-Erythrose 4-phosphate + Water + Phosphoenolpyruvate => 2-Dehydro-3-deoxy-D-arabino-heptonate 7-phosphate + hydrogenphosphate  (cytosol)
   Genes: 457412.4.peg.3313 or 457412.4.peg.651

2. 3-dehydroquinate synthase, EC 4.2.3.4
   2-Dehydro-3-deoxy-D-arabino-heptonate 7-phosphate => 3-Dehydroquinate + hydrogenphosphate  (cytosol)
   Genes: 457412.4.peg.808

3. 3-dehydroquinate dehydratase, irreversible, EC 4.2.1.10
   3-Dehydroquinate => 3-Dehydroshikimate + Water  (cytosol)
   Genes: 457412.4.peg.987

4. shikimate dehydrogenase, EC 1.1.1.25, 1.1.1.282
   3-Dehydroshikimate + proton + Nicotinamide adenine dinucleotide phosphate - reduced <=> Nicotinamide adenine dinucleotide phosphate + Shikimate  (cytosol)
   Genes: 457412.4.peg.1001 or 457412.4.peg.740 or 457412.4.peg.985

5. shikimate kinase, EC 2.7.1.71
   ATP + Shikimate => ADP + proton + Shikimate 5-phosphate  (cytosol)
   Genes: 457412.4.peg.1005 or 457412.4.peg.269 or 457412.4.peg.3252

6. 3-phosphoshikimate 1-carboxyvinyltransferase, EC 2.5.1.19
   Phosphoenolpyruvate + Shikimate 5-phosphate <=> 5-O-(1-Carboxyvinyl)-3-phosphoshikimate + hydrogenphosphate  (cytosol)
   Genes: 457412.4.peg.1037

7. chorismate synthase, EC 4.2.3.5
   5-O-(1-Carboxyvinyl)-3-phosphoshikimate => chorismate + hydrogenphosphate  (cytosol)
   Genes: 457412.4.peg.1183

8. chorismate mutase, EC 5.4.99.5
   chorismate => Prephenate  (cytosol)
   Genes: 457412.4.peg.1005 or 457412.4.peg.3049

9. L-arogenate:2-oxoglutarate aminotransferase
   L-Arogenate + Oxaloacetate <=> L-aspartate(1-) + Prephenate  (cytosol)
   Genes: 457412.4.peg.2150

10. prephenate dehydratase, EC 4.2.1.51, 4.2.1.91
   proton + Prephenate => carbon dioxide + Water + keto-phenylpyruvate  (cytosol)
   Genes: 457412.4.peg.3049

11. Phenylalanine Transaminase, EC 2.6.1.1, 2.6.1.5, 2.6.1.57
   2-Oxoglutarate + L-phenylalanine <=> L-glutamate(1-) + keto-phenylpyruvate  (cytosol)
   Genes: 457412.4.peg.2284

Subsystem: Phenylalanine metabolism